# Metabolic pathways - Janthinobacterium lividum (part 5 of 8)
KEGG pathway jlv01100
Organism: Janthinobacterium lividum (Prokaryotes > Bacteria > Betaproteobacteria > Janthinobacterium)
Genes are placed on KEGG's reference pathway by orthology. The organism may not use every step.

[Pantothenate biosynthesis, valine/L-aspartate => pantothenate (module M00119, partly present)]
(4) New starting compound: L-Aspartate <=> beta-Alanine. L-Aspartate <=> beta-Alanine + CO2 (R00489, EC 4.1.1.11). Catalysed by aspartate 1-decarboxylase: G3257_13520.
(5) (R)-Pantoate + beta-Alanine <=> Pantothenate. ATP + (R)-Pantoate + beta-Alanine <=> AMP + Diphosphate + Pantothenate (R02473, EC 6.3.2.1). Catalysed by pantoate--beta-alanine ligase: G3257_10780.

[Pyridoxal phosphate biosynthesis, erythrose-4P => pyridoxal-P (module M00124, partly present)]
(1) D-Erythrose 4-phosphate <=> 4-Phospho-D-erythronate. Reaction R01825. No gene is listed for this step.
(2) 4-Phospho-D-erythronate <=> 2-Oxo-3-hydroxy-4-phosphobutanoate. Reaction R04210. No gene is listed for this step.
(3) 2-Oxo-3-hydroxy-4-phosphobutanoate <=> O-Phospho-4-hydroxy-L-threonine. O-Phospho-4-hydroxy-L-threonine + 2-Oxoglutarate <=> 2-Oxo-3-hydroxy-4-phosphobutanoate + L-Glutamate (R05085, EC 2.6.1.52). Catalysed by phosphoserine aminotransferase: serC.
(4) O-Phospho-4-hydroxy-L-threonine <=> 2-Amino-3-oxo-4-phosphonooxybutyrate. O-Phospho-4-hydroxy-L-threonine + NAD+ <=> 2-Amino-3-oxo-4-phosphonooxybutyrate + NADH + H+ (R05681, EC 1.1.1.262). Catalysed by 4-hydroxythreonine-4-phosphate dehydrogenase: pdxA (G3257_27625).
(5) 2-Amino-3-oxo-4-phosphonooxybutyrate <=> 3-Amino-2-oxopropyl phosphate. 2-Amino-3-oxo-4-phosphonooxybutyrate <=> 3-Amino-2-oxopropyl phosphate + CO2 (R07406, EC 1.1.1.262). Catalysed by 4-hydroxythreonine-4-phosphate dehydrogenase: pdxA.
(6) 3-Amino-2-oxopropyl phosphate <=> Pyridoxine phosphate. 3-Amino-2-oxopropyl phosphate + 1-Deoxy-D-xylulose 5-phosphate <=> Pyridoxine phosphate + Orthophosphate + 2 H2O (R05838, EC 2.6.99.2). Catalysed by pyridoxine 5-phosphate synthase: pdxJ (G3257_20525).
(7) Pyridoxine phosphate <=> Pyridoxal phosphate. Reaction R00278. No gene is listed for this step.

[Denitrification, nitrate => nitrogen (module M00529, partly present)]
(1) Nitrate <=> Nitrite. Reaction R00798 (G3257_14775, narH, G3257_20140, narI), as in step 1 of module M00531.
(2) Nitrite <=> Nitric oxide. Nitric oxide + H2O + Ferricytochrome c <=> Nitrite + Ferrocytochrome c + H+ (R00783, EC 1.7.2.1). Catalysed by nitrite reductase (NO-forming): nirK (G3257_25960). Alternatively: Nitric oxide + H2O + Oxidized azurin <=> Nitrite + Reduced azurin + H+ (R00785, EC 1.7.2.1). Catalysed by nitrite reductase (NO-forming): nirK.
(3) Nitric oxide <=> Nitrous oxide. 2 Nitric oxide + 2 Ferrocytochrome c + 2 H+ <=> Nitrous oxide + 2 Ferricytochrome c + H2O (R00294, EC 1.7.2.5). Catalysed by nitric oxide reductase subunit B: G3257_25950.
(4) Nitrous oxide <=> Nitrogen. Reaction R02804. No gene is listed for this step.

[Galacturonate degradation, bacteria, galacturonate => pyruvate + glyceraldehyde-3P (module M00631, partly present)]
(1) D-Galacturonate <=> D-Tagaturonate. Reaction R01983. No gene is listed for this step.
(2) D-Tagaturonate <=> D-Altronate. D-Altronate + NAD+ <=> D-Tagaturonate + NADH + H+ (R02555, EC 1.1.1.58). Catalysed by tagaturonate reductase: G3257_07640.
(3) D-Altronate <=> 2-Dehydro-3-deoxy-D-gluconate. D-Altronate <=> 2-Dehydro-3-deoxy-D-gluconate + H2O (R01540, EC 4.2.1.7). Catalysed by altronate dehydratase large subunit: G3257_07655.
(4) 2-Dehydro-3-deoxy-D-gluconate <=> 2-Dehydro-3-deoxy-6-phospho-D-gluconate. ATP + 2-Dehydro-3-deoxy-D-gluconate <=> ADP + 2-Dehydro-3-deoxy-6-phospho-D-gluconate (R01541, EC 2.7.1.45). Catalysed by 2-dehydro-3-deoxygluconokinase: G3257_18375.
(5) 2-Dehydro-3-deoxy-6-phospho-D-gluconate <=> Pyruvate + D-Glyceraldehyde 3-phosphate. 2-Dehydro-3-deoxy-6-phospho-D-gluconate <=> D-Glyceraldehyde 3-phosphate + Pyruvate (R05605, EC 4.1.2.14). Catalysed by 2-dehydro-3-deoxyphosphogluconate aldolase / (4S)-4-hydroxy-2-oxoglutarate aldolase: eda (G3257_01695), eda (G3257_23335).

[CDP-Tyv biosynthesis, Glc-1P => CDP-Par => CDP-Tyv (module M01029, partly present)]
(1) D-Glucose 1-phosphate <=> CDP-glucose. CTP + D-Glucose 1-phosphate <=> Diphosphate + CDP-glucose (R00956, EC 2.7.7.33). Catalysed by glucose-1-phosphate cytidylyltransferase: rfbF (G3257_27405).
(2) CDP-glucose <=> CDP-4-dehydro-6-deoxy-D-glucose. CDP-glucose <=> CDP-4-dehydro-6-deoxy-D-glucose + H2O (R02426, EC 4.2.1.45). Catalysed by CDP-glucose 4,6-dehydratase: rfbG (G3257_27400).
(3) CDP-4-dehydro-6-deoxy-D-glucose <=> CDP-4-dehydro-3,6-dideoxy-D-glucose. CDP-4-dehydro-3,6-dideoxy-D-glucose + NAD+ + H2O <=> CDP-4-dehydro-6-deoxy-D-glucose + NADH + H+ (R03391, EC 1.17.1.1). Catalysed by CDP-4-dehydro-6-deoxyglucose reductase, E3: G3257_07135; CDP-4-dehydro-6-deoxyglucose reductase, E1: rfbH (G3257_27395). Alternatively: CDP-4-dehydro-3,6-dideoxy-D-glucose + NADP+ + H2O <=> CDP-4-dehydro-6-deoxy-D-glucose + NADPH + H+ (R03392, EC 1.17.1.1). Catalysed by CDP-4-dehydro-6-deoxyglucose reductase, E3: G3257_07135; CDP-4-dehydro-6-deoxyglucose reductase, E1: rfbH.
(4) CDP-4-dehydro-3,6-dideoxy-D-glucose <=> CDP-3,6-dideoxy-D-glucose. Reaction R04265. No gene is listed for this step.
(5) CDP-3,6-dideoxy-D-glucose <=> CDP-3,6-dideoxy-D-mannose. Reaction R04266. No gene is listed for this step.

[Polyamine biosynthesis, arginine => agmatine => putrescine => spermidine (module M00133, partly present)]
(1) L-Arginine <=> Agmatine. L-Arginine <=> Agmatine + CO2 (R00566, EC 4.1.1.19). Catalysed by arginine decarboxylase: G3257_18080.
(2) Agmatine <=> Putrescine. Reaction R01157. No gene is listed for this step.
(3) New starting compound: S-Adenosyl-L-methionine <=> S-Adenosylmethioninamine. S-Adenosyl-L-methionine + H+ <=> S-Adenosylmethioninamine + CO2 (R00178, EC 4.1.1.50). Catalysed by S-adenosylmethionine decarboxylase: speD (G3257_01595).
(4) S-Adenosylmethioninamine + Putrescine <=> Spermidine. S-Adenosylmethioninamine + Putrescine <=> 5'-Methylthioadenosine + Spermidine (R01920, EC 2.5.1.16). Catalysed by spermidine synthase: G3257_01615, G3257_12375.

[C1-unit interconversion, prokaryotes (module M00140, partly present)]
(1) Tetrahydrofolate <=> 5,10-Methylenetetrahydrofolate. Reaction R00945 (G3257_09075), as in step 1 of module M00346.
(2) 5,10-Methylenetetrahydrofolate <=> 5,10-Methenyltetrahydrofolate. 5,10-Methylenetetrahydrofolate + NADP+ <=> 5,10-Methenyltetrahydrofolate + NADPH (R01220, EC 1.5.1.5). Catalysed by methylenetetrahydrofolate dehydrogenase (NADP+) / methenyltetrahydrofolate cyclohydrolase: folD (G3257_24260).
(3) 5,10-Methenyltetrahydrofolate <=> 10-Formyltetrahydrofolate. 5,10-Methenyltetrahydrofolate + H2O <=> 10-Formyltetrahydrofolate + H+ (R01655, EC 3.5.4.9). Catalysed by methylenetetrahydrofolate dehydrogenase (NADP+) / methenyltetrahydrofolate cyclohydrolase: folD.
(4) 10-Formyltetrahydrofolate <=> Tetrahydrofolate. Reaction R00943. No gene is listed for this step.

[Isoleucine biosynthesis, pyruvate => 2-oxobutanoate (module M00535, partly present)]
(1) Pyruvate <=> (R)-2-Methylmalate. Reaction R07399. No gene is listed for this step.
(2) (R)-2-Methylmalate <=> 2-Methylmaleate. (R)-2-Methylmalate <=> 2-Methylmaleate + H2O (R03896, EC 4.2.1.35). Catalysed by 3-isopropylmalate/(R)-2-methylmalate dehydratase large subunit: leuC; 3-isopropylmalate/(R)-2-methylmalate dehydratase small subunit: leuD.
(3) 2-Methylmaleate <=> D-erythro-3-Methylmalate. 2-Methylmaleate + H2O <=> D-erythro-3-Methylmalate (R03898, EC 4.2.1.35). Catalysed by 3-isopropylmalate/(R)-2-methylmalate dehydratase large subunit: leuC; 3-isopropylmalate/(R)-2-methylmalate dehydratase small subunit: leuD.
(4) D-erythro-3-Methylmalate <=> 2-Oxobutanoate. 2-Oxobutanoate + CO2 + NADH + H+ <=> D-erythro-3-Methylmalate + NAD+ (R00994, EC 1.1.1.85). Catalysed by 3-isopropylmalate dehydrogenase: leuB.

[Und-P-alpha-L-Ara4N biosynthesis, UDP-Glc => UDP-L-Ara4FN => Und-P-alpha-L-Ara4N (module M00761, partly present)]
(1) UDP-glucose <=> UDP-glucuronate. UDP-glucose + H2O + 2 NAD+ <=> UDP-glucuronate + 2 NADH + 2 H+ (R00286, EC 1.1.1.22). Catalysed by UDPglucose 6-dehydrogenase: G3257_07855.
(2) UDP-glucuronate <=> UDP-L-Ara4O. Reaction R07658. No gene is listed for this step.
(3) UDP-L-Ara4O <=> UDP-L-Ara4N. Reaction R07659. No gene is listed for this step.
(4) UDP-L-Ara4N <=> UDP-L-Ara4FN. Reaction R07660. No gene is listed for this step.
(5) UDP-L-Ara4FN <=> Undecaprenyl phosphate alpha-L-Ara4FN. UDP-L-Ara4FN + di-trans,poly-cis-Undecaprenyl phosphate <=> Undecaprenyl phosphate alpha-L-Ara4FN + UDP (R07661, EC 2.4.2.53). Catalysed by undecaprenyl-phosphate 4-deoxy-4-formamido-L-arabinose transferase: G3257_22450.
(6) Undecaprenyl phosphate alpha-L-Ara4FN <=> Undecaprenyl phosphate alpha-L-Ara4N. Undecaprenyl phosphate alpha-L-Ara4FN + H2O <=> Undecaprenyl phosphate alpha-L-Ara4N + Formate (R07662, EC 3.5.1.-). Catalysed by undecaprenyl phosphate-alpha-L-ara4FN deformylase: G3257_22465.

[Catechol ortho-cleavage, catechol => 3-oxoadipate (module M00568, partly present)]
(1) Catechol <=> cis,cis-Muconate. Reaction R00817. No gene is listed for this step.
(2) cis,cis-Muconate <=> (S)-5-Oxo-2,5-dihydrofuran-2-acetate (R06989, EC 5.5.1.1). Catalysed by muconate cycloisomerase: G3257_06370.
(3) (S)-5-Oxo-2,5-dihydrofuran-2-acetate <=> 2-Oxo-2,3-dihydrofuran-5-acetate (R06990, EC 5.3.3.4). Catalysed by muconolactone D-isomerase: catC (G3257_06375).
(4) 2-Oxo-2,3-dihydrofuran-5-acetate <=> 3-Oxoadipate. 2-Oxo-2,3-dihydrofuran-5-acetate + H2O <=> 3-Oxoadipate (R02991, EC 3.1.1.24). Catalysed by 3-oxoadipate enol-lactonase: pcaD (G3257_06380), G3257_06960.

[Thiamine salvage pathway, HMP/HET => TMP (module M00899, partly present)]
(1) 5-(2-Hydroxyethyl)-4-methylthiazole <=> 4-Methyl-5-(2-phosphooxyethyl)thiazole. Reaction R04448. No gene is listed for this step.
(2) New starting compound: 4-Amino-5-hydroxymethyl-2-methylpyrimidine <=> 4-Amino-2-methyl-5-(phosphooxymethyl)pyrimidine. ATP + 4-Amino-5-hydroxymethyl-2-methylpyrimidine <=> ADP + 4-Amino-2-methyl-5-(phosphooxymethyl)pyrimidine (R03471, EC 2.7.1.49). Catalysed by hydroxymethylpyrimidine/phosphomethylpyrimidine kinase: G3257_05240, G3257_25690.
(3) 4-Amino-2-methyl-5-(phosphooxymethyl)pyrimidine <=> 4-Amino-5-hydroxymethyl-2-methylpyrimidine diphosphate. Reaction R04509 (G3257_05240, G3257_25690), as in step 7 of module M00127.
(4) 4-Amino-5-hydroxymethyl-2-methylpyrimidine diphosphate + 4-Methyl-5-(2-phosphooxyethyl)thiazole <=> Thiamin monophosphate. 4-Amino-5-hydroxymethyl-2-methylpyrimidine diphosphate + 4-Methyl-5-(2-phosphooxyethyl)thiazole <=> Diphosphate + Thiamin monophosphate (R03223, EC 2.5.1.3). Catalysed by thiamine-phosphate pyrophosphorylase: G3257_05245.

[C10-C20 isoprenoid biosynthesis, bacteria (module M00364, partly present)]
(1) Dimethylallyl diphosphate + Isopentenyl diphosphate <=> Geranyl diphosphate. Dimethylallyl diphosphate + Isopentenyl diphosphate <=> Diphosphate + Geranyl diphosphate (R01658, EC 2.5.1.1). Catalysed by farnesyl diphosphate synthase: G3257_05340.
(2) Geranyl diphosphate + Isopentenyl diphosphate <=> trans,trans-Farnesyl diphosphate. Geranyl diphosphate + Isopentenyl diphosphate <=> Diphosphate + trans,trans-Farnesyl diphosphate (R02003, EC 2.5.1.10). Catalysed by farnesyl diphosphate synthase: G3257_05340.
(3) trans,trans-Farnesyl diphosphate + Isopentenyl diphosphate <=> Geranylgeranyl diphosphate. Reaction R02061. No gene is listed for this step.

[Acylglycerol degradation (module M00098, partly present)]
(1) Triacylglycerol <=> 1,2-Diacyl-sn-glycerol. Triacylglycerol + H2O <=> 1,2-Diacyl-sn-glycerol + Fatty acid (R02250, EC 3.1.1.3). Catalysed by triacylglycerol lipase: G3257_18465.
(2) 1,2-Diacyl-sn-glycerol <=> 1-Acylglycerol. 1,2-Diacyl-sn-glycerol + H2O <=> 1-Acylglycerol + Fatty acid (R02687, EC 3.1.1.3). Catalysed by triacylglycerol lipase: G3257_18465.
(3) 1-Acylglycerol <=> Glycerol. Reaction R01351. No gene is listed for this step.

[Galactose degradation, Leloir pathway, galactose => alpha-D-glucose-1P (module M00632, partly present)]
(1) D-Galactose <=> alpha-D-Galactose (R10619, EC 5.1.3.3). Catalysed by aldose 1-epimerase: G3257_01675, G3257_02135, G3257_18910.
(2) alpha-D-Galactose <=> alpha-D-Galactose 1-phosphate. Reaction R01092. No gene is listed for this step.
(3) alpha-D-Galactose 1-phosphate + UDP-glucose <=> UDP-alpha-D-galactose + D-Glucose 1-phosphate. Reaction R00955. No gene is listed for this step.
(4) UDP-alpha-D-galactose <=> UDP-glucose. UDP-glucose <=> UDP-alpha-D-galactose (R00291, EC 5.1.3.2). Catalysed by UDP-glucose 4-epimerase: galE (G3257_27280).

[GDP-DDmanHep biosynthesis, sedoheptulose-7P => GDP-DDmanHep (module M01028, partly present)]
(1) Sedoheptulose 7-phosphate <=> D-glycero-alpha-D-manno-Heptose 7-phosphate (R09769, EC 5.3.1.28). Catalysed by D-sedoheptulose 7-phosphate isomerase: G3257_00995.
(2) D-glycero-alpha-D-manno-Heptose 7-phosphate <=> D-glycero-alpha-D-manno-Heptose 1,7-bisphosphate. Reaction R09770. No gene is listed for this step.
(3) D-glycero-alpha-D-manno-Heptose 1,7-bisphosphate <=> D-glycero-alpha-D-manno-Heptose 1-phosphate. D-glycero-alpha-D-manno-Heptose 1,7-bisphosphate + H2O <=> D-glycero-alpha-D-manno-Heptose 1-phosphate + Orthophosphate (R09771, EC 3.1.3.83). Catalysed by D-glycero-D-manno-heptose 1,7-bisphosphate phosphatase: gmhB.
(4) D-glycero-alpha-D-manno-Heptose 1-phosphate <=> GDP-D-glycero-alpha-D-manno-heptose. Reaction R09772. No gene is listed for this step.

[Dimethylsulfoniopropionate (DMSP) degradation, demethylation pathway, DMSP => methanethiol (module M00990, partly present)]
(1) S,S-Dimethyl-beta-propiothetin <=> 3-(Methylthio)propanoate. Reaction R10333. No gene is listed for this step.
(2) 3-(Methylthio)propanoate <=> 3-(Methylthio)propanoyl-CoA. ATP + 3-(Methylthio)propanoate + CoA <=> AMP + Diphosphate + 3-(Methylthio)propanoyl-CoA (R10820, EC 6.2.1.44). Catalysed by 3-(methylthio)propionyl---CoA ligase: G3257_12680, G3257_16575.
(3) 3-(Methylthio)propanoyl-CoA <=> 3-(Methylthio)acryloyl-CoA. 3-(Methylthio)propanoyl-CoA + Acceptor <=> 3-(Methylthio)acryloyl-CoA + Reduced acceptor (R11130, EC 1.3.99.41). Catalysed by 3-(methylsulfanyl)propanoyl-CoA dehydrogenase: G3257_03775, G3257_07260.
(4) 3-(Methylthio)acryloyl-CoA <=> Methanethiol + Acetaldehyde. Reaction R10936. No gene is listed for this step.

[Further reactions]
* 3-Oxo-OPC8-CoA <=> OPC6-CoA. OPC6-CoA + Acetyl-CoA <=> CoA + 3-Oxo-OPC8-CoA (R07891, EC 2.3.1.16). Catalysed by acetyl-CoA acyltransferase: G3257_03790, G3257_16510.
* 3-Oxo-OPC6-CoA <=> OPC4-CoA. OPC4-CoA + Acetyl-CoA <=> CoA + 3-Oxo-OPC6-CoA (R07895, EC 2.3.1.16). Catalysed by acetyl-CoA acyltransferase: G3257_03790, G3257_16510.
* 3-Oxo-OPC4-CoA <=> (+)-7-Isojasmonic acid CoA. (+)-7-Isojasmonic acid CoA + Acetyl-CoA <=> CoA + 3-Oxo-OPC4-CoA (R07899, EC 2.3.1.16). Catalysed by acetyl-CoA acyltransferase: G3257_03790, G3257_16510.
* Acetoacetyl-CoA <=> (R)-3-Hydroxybutanoyl-CoA. (R)-3-Hydroxybutanoyl-CoA + NADP+ <=> Acetoacetyl-CoA + NADPH + H+ (R01977, EC 1.1.1.36). Catalysed by acetoacetyl-CoA reductase: phbB (G3257_02030), phbB (G3257_09985).
* 2-Oxoglutarate <=> L-Glutamate. L-Glutamate + NADP+ + H2O <=> 2-Oxoglutarate + Ammonia + NADPH + H+ (R00248, EC 1.4.1.13, 1.4.1.3, 1.4.1.4). Catalysed by glutamate dehydrogenase (NAD(P)+): G3257_27270; glutamate dehydrogenase (NADP+): gdhA (G3257_04455); glutamate synthase (NADPH) large chain: G3257_00630; glutamate synthase (NADPH) small chain: G3257_00625.
* D-Erythrose 4-phosphate + Glycerone phosphate <=> Sedoheptulose 1,7-bisphosphate. Sedoheptulose 1,7-bisphosphate <=> Glycerone phosphate + D-Erythrose 4-phosphate (R01829, EC 4.1.2.13). Catalysed by fructose-bisphosphate aldolase, class II: G3257_26860.
* 5'-Methylthioadenosine <=> 5-Methylthio-D-ribose. 5'-Methylthioadenosine + H2O <=> Adenine + 5-Methylthio-D-ribose (R01401, EC 3.2.2.9). Catalysed by adenosylhomocysteine nucleosidase: G3257_01460.
* 5'-Methylthioadenosine <=> S-Methyl-5-thio-D-ribose 1-phosphate. 5'-Methylthioadenosine + Orthophosphate <=> Adenine + S-Methyl-5-thio-D-ribose 1-phosphate (R01402, EC 2.4.2.28). Catalysed by purine-nucleoside/S-methyl-5'-thioadenosine phosphorylase / adenosine deaminase: pgeF.
* 4-Methylthio-2-oxobutanoic acid <=> L-Methionine. 4-Methylthio-2-oxobutanoic acid + L-Glutamate <=> L-Methionine + 2-Oxoglutarate (R07396, EC 2.6.1.57). Catalysed by aromatic-amino-acid transaminase: G3257_21805.
* Uroporphyrinogen III <=> Precorrin 2. 2 S-Adenosyl-L-methionine + Uroporphyrinogen III <=> 2 S-Adenosyl-L-homocysteine + Precorrin 2 (R03194, EC 2.1.1.107). Catalysed by uroporphyrin-III C-methyltransferase: cobA (G3257_08605), cobA (G3257_13030); uroporphyrin-III C-methyltransferase: G3257_10275.
* Sirohydrochlorin <=> Cobalt-sirohydrochlorin. Sirohydrochlorin + Cobalt ion <=> Cobalt-sirohydrochlorin + 2 H+ (R05807, EC 4.99.1.3). Catalysed by sirohydrochlorin cobaltochelatase: G3257_08590.
* Geranylgeranyl diphosphate <=> Prephytoene diphosphate. 2 Geranylgeranyl diphosphate <=> Diphosphate + Prephytoene diphosphate (R02065, EC 2.5.1.32). Catalysed by 15-cis-phytoene synthase: hpnD (G3257_15240).
* Prephytoene diphosphate <=> 15-cis-Phytoene. Prephytoene diphosphate <=> Diphosphate + 15-cis-Phytoene (R04218, EC 2.5.1.32). Catalysed by 15-cis-phytoene synthase: hpnD.
* trans-Anhydromevalonate 5-phosphate <=> Isopentenyl phosphate. trans-Anhydromevalonate 5-phosphate <=> Isopentenyl phosphate + CO2 (R12895, EC 4.1.1.126). Catalysed by flavin prenyltransferase: G3257_00730.
* 5-Oxopentanoate <=> Glutarate. 5-Oxopentanoate + NAD+ + H2O <=> Glutarate + NADH + H+ (R02401, EC 1.2.1.20). Catalysed by succinate-semialdehyde dehydrogenase / glutarate-semialdehyde dehydrogenase: gabD (G3257_01710), G3257_18925.
* Glutarate <=> Glutaryl-CoA. Glutarate + Succinyl-CoA <=> Glutaryl-CoA + Succinate (R13035, EC 2.8.3.-). Catalysed by glutaryl-CoA transferase: G3257_27505.
* Glutaryl-CoA <=> Crotonoyl-CoA. Glutaryl-CoA + Electron-transferring flavoprotein <=> Crotonoyl-CoA + Reduced electron-transferring flavoprotein + CO2 (R02488, EC 1.3.8.6). Catalysed by glutaryl-CoA dehydrogenase: G3257_27500.
* 1,4-Dihydroxy-2-naphthoyl-CoA <=> 1,4-Dihydroxy-2-naphthoate. 1,4-Dihydroxy-2-naphthoyl-CoA + H2O <=> 1,4-Dihydroxy-2-naphthoate + CoA (R07262, EC 3.1.2.28). Catalysed by 1,4-dihydroxy-2-naphthoyl-CoA hydrolase: G3257_15515.
* L-2-Aminoadipate <=> 2-Oxoadipate. L-2-Aminoadipate + 2-Oxoglutarate <=> 2-Oxoadipate + L-Glutamate (R01939, EC 2.6.1.39). Catalysed by 2-aminoadipate transaminase: G3257_10635.
* Hydrogenobyrinate a,c diamide <=> Cob(II)yrinate a,c diamide. Hydrogenobyrinate a,c diamide + Cobalt ion + ATP + H2O <=> Cob(II)yrinate a,c diamide + Orthophosphate + ADP + H+ (R05227, EC 6.6.1.2). Catalysed by cobaltochelatase CobS: G3257_10455; cobaltochelatase CobT: G3257_10450.
* 2-Phosphoglycolate <=> Glycolate. 2-Phosphoglycolate + H2O <=> Glycolate + Orthophosphate (R01334, EC 3.1.3.18). Catalysed by phosphoglycolate phosphatase: G3257_04635, G3257_23745.
* Glycolate + Oxygen <=> Glyoxylate + Hydrogen peroxide (R00475, EC 1.1.3.15). Catalysed by glycolate dehydrogenase FAD-linked subunit: G3257_05380; glycolate dehydrogenase FAD-binding subunit: glcE (G3257_05385); glycolate dehydrogenase iron-sulfur subunit: glcF (G3257_05390).
* Glyoxylate + L-Glutamate <=> 2-Oxoglutarate + Glycine. Glycine + 2-Oxoglutarate <=> Glyoxylate + L-Glutamate (R00372, EC 2.6.1.-). Catalysed by 2-aminoadipate transaminase: G3257_10635.
* Glyoxylate <=> Glycine. L-Alanine + Glyoxylate <=> Pyruvate + Glycine (R00369, EC 2.6.1.-). Catalysed by 2-aminoadipate transaminase: G3257_10635.
* Hydroxypyruvate <=> D-Glycerate. D-Glycerate + NADP+ <=> Hydroxypyruvate + NADPH + H+ (R01392, EC 1.1.1.79, 1.1.1.81). Catalysed by glyoxylate/hydroxypyruvate/2-ketogluconate reductase: G3257_18370; glyoxylate/hydroxypyruvate reductase: G3257_00960.
* Uridine <=> alpha-D-Ribose 1-phosphate. Uridine + Orthophosphate <=> Uracil + alpha-D-Ribose 1-phosphate (R01876, EC 2.4.2.2). Catalysed by purine/pyrimidine-nucleoside phosphorylase: G3257_08715.
* Demethylmenaquinol <=> Menaquinol. Demethylmenaquinol + S-Adenosyl-L-methionine <=> Menaquinol + S-Adenosyl-L-homocysteine (R09736, EC 2.1.1.163). Catalysed by demethylmenaquinone methyltransferase / 2-methoxy-6-polyprenyl-1,4-benzoquinol methylase: ubiE.
* Xylitol <=> D-Xylulose. Xylitol + NAD+ <=> D-Xylulose + NADH + H+ (R01896, EC 1.1.1.9). Catalysed by D-xylulose reductase: G3257_24455.
* D-Xylulose <=> D-Xylulose 5-phosphate. ATP + D-Xylulose <=> ADP + D-Xylulose 5-phosphate (R01639, EC 2.7.1.17). Catalysed by xylulokinase: xylB (G3257_16470), xylB (G3257_24440).
* trans-3-Hydroxycinnamate <=> trans-2,3-Dihydroxycinnamate. trans-3-Hydroxycinnamate + Oxygen + NADH + H+ <=> trans-2,3-Dihydroxycinnamate + H2O + NAD+ (R06787, EC 1.14.13.127). Catalysed by 3-(3-hydroxy-phenyl)propionate hydroxylase: G3257_17225.
* Coproporphyrin III <=> Fe-coproporphyrin III. Fe-coproporphyrin III + 2 H+ <=> Coproporphyrin III + Fe2+ (R11329, EC 4.99.1.9). Catalysed by protoporphyrin/coproporphyrin ferrochelatase: G3257_27170.
* L-Galactose <=> L-Galactono-1,4-lactone. L-Galactose + NAD+ <=> L-Galactono-1,4-lactone + NADH + H+ (R07675, EC 1.1.1.122). Catalysed by D-threo-aldose 1-dehydrogenase: G3257_07660, G3257_15070.
* Pyruvate <=> L-Alanine. L-Alanine + 2-Oxoglutarate <=> Pyruvate + L-Glutamate (R00258, EC 2.6.1.2). Catalysed by alanine-synthesizing transaminase: G3257_22430.
* Anthraniloyl-CoA <=> 2-Methylquinolin-4-ol. Anthraniloyl-CoA + 2 Malonyl-CoA <=> 2-Methylquinolin-4-ol + 3 CO2 + 3 CoA (R12049, EC 2.3.1.-). Catalysed by acyl carrier protein: acpP (G3257_20585).
* Indoleglycerol phosphate <=> Indole. Indoleglycerol phosphate <=> Indole + D-Glyceraldehyde 3-phosphate (R02340, EC 4.2.1.20). Catalysed by tryptophan synthase alpha chain: G3257_22625; tryptophan synthase beta chain: trpB.
* Acetate <=> Acetyl-CoA. ATP + Acetate + CoA <=> AMP + Diphosphate + Acetyl-CoA (R00235, EC 6.2.1.1). Catalysed by acetyl-CoA synthetase: acs (G3257_06850).
* 5,10-Methylenetetrahydrofolate <=> 5-Methyltetrahydrofolate. 5-Methyltetrahydrofolate + NAD+ <=> 5,10-Methylenetetrahydrofolate + NADH + H+ (R07168, EC 1.5.1.54). Catalysed by methylenetetrahydrofolate reductase (NADH): G3257_01370, metF (G3257_02680).
* 2-Dehydro-3-deoxy-D-galactonate <=> 2-Dehydro-3-deoxy-6-phospho-D-galactonate. ATP + 2-Dehydro-3-deoxy-D-galactonate <=> ADP + 2-Dehydro-3-deoxy-6-phospho-D-galactonate (R03387, EC 2.7.1.58). Catalysed by 2-dehydro-3-deoxygalactonokinase: G3257_01680.
* Thiamin monophosphate <=> Thiamine. Thiamin monophosphate + H2O <=> Thiamine + Orthophosphate (R02135, EC 3.1.3.1, 3.1.3.100). Catalysed by alkaline phosphatase: G3257_05010, G3257_05015; ribosome biogenesis GTPase / thiamine phosphate phosphatase: rsgA (G3257_01585), rsgA (G3257_08775).
* 2-trans,6-trans-Farnesal <=> Farnesoic acid. 2-trans,6-trans-Farnesal + NAD+ + H2O <=> Farnesoic acid + NADH + H+ (R08146, EC 1.2.1.3). Catalysed by aldehyde dehydrogenase (NAD+): G3257_06180.
* 5-Hydroxyisourate <=> 5-Hydroxy-2-oxo-4-ureido-2,5-dihydro-1H-imidazole-5-carboxylate. 5-Hydroxyisourate + H2O <=> 5-Hydroxy-2-oxo-4-ureido-2,5-dihydro-1H-imidazole-5-carboxylate (R06601, EC 3.5.2.17). Catalysed by 5-hydroxyisourate hydrolase: uraH (G3257_00105), uraH (G3257_06065).
* (S)-Allantoin <=> Allantoate. (S)-Allantoin + H2O <=> Allantoate (R02425, EC 3.5.2.5). Catalysed by allantoinase: puuE (G3257_06070).
* L-Threonine <=> 2-Oxobutanoate. L-Threonine <=> 2-Oxobutanoate + Ammonia (R00996, EC 4.3.1.19). Catalysed by threonine dehydratase: ilvA (G3257_03670); L-serine/L-threonine ammonia-lyase: G3257_20125.
* S-Adenosyl-L-homocysteine <=> S-Ribosyl-L-homocysteine. S-Adenosyl-L-homocysteine + H2O <=> S-Ribosyl-L-homocysteine + Adenine (R00194, EC 3.2.2.9). Catalysed by adenosylhomocysteine nucleosidase: G3257_01460.
* L-Cystathionine <=> L-Cysteine. L-Cystathionine + H2O <=> L-Cysteine + Ammonia + 2-Oxobutanoate (R01001, EC 4.4.1.1). Catalysed by cystathionine gamma-lyase: G3257_19005.
* 7,8-Dihydroneopterin 3'-triphosphate <=> 6-Pyruvoyltetrahydropterin. 7,8-Dihydroneopterin 3'-triphosphate <=> 6-Pyruvoyltetrahydropterin + Triphosphate (R04286, EC 4.2.3.12). Catalysed by 6-pyruvoyltetrahydropterin/6-carboxytetrahydropterin synthase: queD.
* Ammonia <=> L-Glutamine. ATP + L-Glutamate + Ammonia <=> ADP + Orthophosphate + L-Glutamine (R00253, EC 6.3.1.2). Catalysed by glutamine synthetase: G3257_27080.
* (2R)-3-Sulfolactate <=> 3-Sulfopyruvate. (2R)-3-Sulfolactate + NAD+ <=> 3-Sulfopyruvate + NADH + H+ (R07136, EC 1.1.1.37). Catalysed by malate dehydrogenase: G3257_22135.
* Propanoyl-CoA <=> Propenoyl-CoA. Electron-transferring flavoprotein + Propanoyl-CoA <=> Reduced electron-transferring flavoprotein + Propenoyl-CoA (R04432, EC 1.3.8.1). Catalysed by butyryl-CoA dehydrogenase: G3257_00770.
* 3-Oxopropanoate <=> Acetyl-CoA. 3-Oxopropanoate + CoA + NAD+ <=> Acetyl-CoA + CO2 + NADH + H+ (R00705, EC 1.2.1.18, 1.2.1.27). Catalysed by malonate-semialdehyde dehydrogenase (acetylating) / methylmalonate-semialdehyde dehydrogenase: G3257_06240, G3257_12790, G3257_13010, G3257_27570.
* 3-Oxopropanoate <=> Acetyl-CoA. 3-Oxopropanoate + CoA + NADP+ <=> Acetyl-CoA + CO2 + NADPH + H+ (R00706, EC 1.2.1.18). Catalysed by malonate-semialdehyde dehydrogenase (acetylating) / methylmalonate-semialdehyde dehydrogenase: G3257_06240, G3257_12790, G3257_13010, G3257_27570.
* L-Ribulose 5-phosphate <=> D-Xylulose 5-phosphate (R05850, EC 5.1.3.4). Catalysed by L-ribulose-5-phosphate 4-epimerase: G3257_17180.
* Acetoacetate <=> (R)-3-Hydroxybutanoate. (R)-3-Hydroxybutanoate + NAD+ <=> Acetoacetate + NADH + H+ (R01361, EC 1.1.1.30). Catalysed by 3-hydroxybutyrate dehydrogenase: G3257_10595.
* L-Serine <=> Pyruvate. L-Serine <=> Pyruvate + Ammonia (R00220, EC 4.3.1.17, 4.3.1.19). Catalysed by L-serine dehydratase: G3257_15185; threonine dehydratase: ilvA; L-serine/L-threonine ammonia-lyase: G3257_20125.
* 3-Aminopropanal <=> beta-Alanine. 3-Aminopropanal + NAD+ + H2O <=> beta-Alanine + NADH + H+ (R00904, EC 1.2.1.3). Catalysed by aldehyde dehydrogenase (NAD+): G3257_06180.
* 8-Amino-7-(carboxyamino)nonanoate <=> Dethiobiotin. 8-Amino-7-(carboxyamino)nonanoate + ATP <=> Dethiobiotin + ADP + Orthophosphate (R12934, EC 6.3.3.3). Catalysed by dethiobiotin synthetase: bioD.
* L-Histidine <=> Hercynine. L-Histidine + 3 S-Adenosyl-L-methionine + H+ <=> Hercynine + 3 S-Adenosyl-L-homocysteine (R01169, EC 2.1.1.44). Catalysed by L-histidine Nalpha-methyltransferase: egtD (G3257_12440).
* 1D-myo-Inositol 3-phosphate <=> myo-Inositol. 1D-myo-Inositol 3-phosphate + H2O <=> myo-Inositol + Orthophosphate (R01187, EC 3.1.3.25). Catalysed by myo-inositol-1(or 4)-monophosphatase: G3257_10100.
* N4-Acetylaminobutanal <=> 4-Acetamidobutanoate. N4-Acetylaminobutanal + NAD+ + H2O <=> 4-Acetamidobutanoate + NADH + H+ (R05050, EC 1.2.1.3). Catalysed by aldehyde dehydrogenase (NAD+): G3257_06180.
* L-Tyrosine <=> 3,4-Dihydroxy-L-phenylalanine. L-Tyrosine + Oxygen <=> 3,4-Dihydroxy-L-phenylalanine + H2O (R00731, EC 1.14.18.1). Catalysed by tyrosinase: G3257_11635.
* 6-Phospho-D-gluconate <=> 2-Dehydro-3-deoxy-6-phospho-D-gluconate. 6-Phospho-D-gluconate <=> 2-Dehydro-3-deoxy-6-phospho-D-gluconate + H2O (R02036, EC 4.2.1.12). Catalysed by phosphogluconate dehydratase: G3257_23340.
* (S)-Malate <=> Pyruvate + CO2. (S)-Malate + NADP+ <=> Pyruvate + CO2 + NADPH + H+ (R00216, EC 1.1.1.40). Catalysed by malate dehydrogenase (oxaloacetate-decarboxylating)(NADP+): G3257_24855, G3257_26700.
* 1-Acyl-sn-glycerol 3-phosphate <=> Phosphatidate. Phosphatidate + CoA <=> 1-Acyl-sn-glycerol 3-phosphate + Acyl-CoA (R02241, EC 2.3.1.51). Catalysed by 1-acyl-sn-glycerol-3-phosphate acyltransferase: G3257_25550, G3257_25620.
* 2,5-Dioxopentanoate <=> 2-Oxoglutarate. 2,5-Dioxopentanoate + NADP+ + H2O <=> 2-Oxoglutarate + NADPH + H+ (R00264, EC 1.2.1.26, 1.2.1.3). Catalysed by aldehyde dehydrogenase (NAD+): G3257_06180; 2,5-dioxopentanoate dehydrogenase: G3257_02150.
* (S)-1-Pyrroline-5-carboxylate <=> L-Proline. L-Proline + NAD+ <=> (S)-1-Pyrroline-5-carboxylate + NADH + H+ (R01248, EC 1.5.1.2). Catalysed by pyrroline-5-carboxylate reductase: G3257_05420.
* Prephenate <=> 3-(4-Hydroxyphenyl)pyruvate. Prephenate + NAD+ <=> 3-(4-Hydroxyphenyl)pyruvate + CO2 + NADH + H+ (R01728, EC 1.3.1.12). Catalysed by prephenate dehydrogenase: G3257_07820.
* Succinate semialdehyde <=> Succinate. Succinate semialdehyde + NAD+ + H2O <=> Succinate + NADH + H+ (R00713, EC 1.2.1.16). Catalysed by succinate-semialdehyde dehydrogenase / glutarate-semialdehyde dehydrogenase: gabD, G3257_18925.
* Succinate semialdehyde <=> Succinate. Succinate semialdehyde + NADP+ + H2O <=> Succinate + NADPH + H+ (R00714, EC 1.2.1.16, 1.2.1.79). Catalysed by succinate-semialdehyde dehydrogenase / glutarate-semialdehyde dehydrogenase: gabD, G3257_18925.
* Prephenate <=> L-Arogenate. Oxaloacetate + L-Arogenate <=> L-Aspartate + Prephenate (R01731, EC 2.6.1.57). Catalysed by aromatic-amino-acid transaminase: G3257_21805.
* L-Arogenate <=> L-Phenylalanine. L-Arogenate <=> L-Phenylalanine + H2O + CO2 (R00691, EC 4.2.1.51). Catalysed by chorismate mutase / prephenate dehydratase: pheA.
* N-Acetyl-D-glucosamine <=> N-Acetyl-D-glucosamine 6-phosphate. ATP + N-Acetyl-D-glucosamine <=> ADP + N-Acetyl-D-glucosamine 6-phosphate (R01201, EC 2.7.1.59). Catalysed by N-acetylglucosamine kinase: G3257_14690.
* Nitrate <=> Nitrite. Nitrate + Hydroquinone <=> Nitrite + Quinone + H2O (R09497, EC 1.7.5.1). Catalysed by nitrate reductase / nitrite oxidoreductase, alpha subunit: G3257_14775; nitrate reductase / nitrite oxidoreductase, beta subunit: narH; nitrate reductase gamma subunit: narI.
* D-Glucose 1-phosphate <=> D-Glucose 6-phosphate (R08639, EC 5.4.2.2). Catalysed by phosphoglucomutase: G3257_24370; phosphomannomutase / phosphoglucomutase: G3257_25575.
* Thiosulfate <=> Tetrathionate. 2 Thiosulfate + 2 Ferricytochrome c <=> Tetrathionate + 2 Ferrocytochrome c (R00029, EC 1.8.2.2). Catalysed by thiosulfate dehydrogenase: G3257_15925.
* Hexadecanoic acid <=> Palmitoyl-CoA. ATP + Hexadecanoic acid + CoA <=> AMP + Palmitoyl-CoA + Diphosphate (R01280, EC 6.2.1.3). Catalysed by long-chain-fatty-acid---CoA ligase: G3257_01840, G3257_12295, G3257_28060, G3257_28065.
* Ubiquinone + NADH + H+ => Ubiquinol + NAD+. Ubiquinone + NADH + H+ + 4 H+ <=> Ubiquinol + NAD+ + 4 H+ (R11945, EC 7.1.1.2). Catalysed by NADH-quinone oxidoreductase subunit A: G3257_01510, G3257_21365; NADH-quinone oxidoreductase subunit B: G3257_21360; NADH-quinone oxidoreductase subunit C: G3257_21355; NADH-quinone oxidoreductase subunit D: G3257_21350; NADH-quinone oxidoreductase subunit E: nuoE (G3257_21345); NADH-quinone oxidoreductase subunit F: nuoF (G3257_21340); NADH-quinone oxidoreductase subunit G: G3257_21335; NADH-quinone oxidoreductase subunit H: nuoH (G3257_21330); NADH-quinone oxidoreductase subunit I: nuoI (G3257_21325); NADH-quinone oxidoreductase subunit J: G3257_21320; NADH-quinone oxidoreductase subunit K: nuoK (G3257_21315); NADH-quinone oxidoreductase subunit L: nuoL (G3257_21310); NADH-quinone oxidoreductase subunit M: G3257_21305; NADH-quinone oxidoreductase subunit N: nuoN (G3257_21300).
